# Biosynthesis of secondary metabolites - Amborella trichopoda (part 2 of 5)
KEGG pathway atr01110
Organism: Amborella trichopoda (Eukaryotes > Plants > Basal angiosperms > Amborella family)
The steps and any description are KEGG's general ones. This genome's genes are matched to them by orthology.

C5 isoprenoid biosynthesis, non-mevalonate pathway (module M00096, complete in this genome)
4. 4-(Cytidine 5'-diphospho)-2-C-methyl-D-erythritol <=> 2-Phospho-4-(cytidine 5'-diphospho)-2-C-methyl-D-erythritol. 4-(Cytidine 5'-diphospho)-2-C-methyl-D-erythritol + ATP <=> 2-Phospho-4-(cytidine 5'-diphospho)-2-C-methyl-D-erythritol + ADP (R05634, EC 2.7.1.148). Catalysed by 4-diphosphocytidyl-2-C-methyl-D-erythritol kinase: CDPMEK (18442848).
5. 2-Phospho-4-(cytidine 5'-diphospho)-2-C-methyl-D-erythritol <=> 2-C-Methyl-D-erythritol 2,4-cyclodiphosphate. 2-Phospho-4-(cytidine 5'-diphospho)-2-C-methyl-D-erythritol <=> 2-C-Methyl-D-erythritol 2,4-cyclodiphosphate + CMP (R05637, EC 4.6.1.12). Catalysed by 2-C-methyl-D-erythritol 2,4-cyclodiphosphate synthase: ISPF (18424363).
6. 2-C-Methyl-D-erythritol 2,4-cyclodiphosphate <=> 1-Hydroxy-2-methyl-2-butenyl 4-diphosphate. 2-C-Methyl-D-erythritol 2,4-cyclodiphosphate + 2 Reduced ferredoxin <=> 1-Hydroxy-2-methyl-2-butenyl 4-diphosphate + H2O + 2 Oxidized ferredoxin (R08689, EC 1.17.7.1). Catalysed by (E)-4-hydroxy-3-methylbut-2-enyl-diphosphate synthase: HDS (18444271). Alternatively: 1-Hydroxy-2-methyl-2-butenyl 4-diphosphate + H2O + Oxidized flavodoxin <=> 2-C-Methyl-D-erythritol 2,4-cyclodiphosphate + Reduced flavodoxin (R10859, EC 1.17.7.3). Catalysed by (E)-4-hydroxy-3-methylbut-2-enyl-diphosphate synthase: HDS.
7. 1-Hydroxy-2-methyl-2-butenyl 4-diphosphate <=> Isopentenyl diphosphate. 1-Hydroxy-2-methyl-2-butenyl 4-diphosphate + 2 Reduced ferredoxin + 2 H+ <=> Isopentenyl diphosphate + 2 Oxidized ferredoxin + H2O (R05884, EC 1.17.7.4). Catalysed by 4-hydroxy-3-methylbut-2-en-1-yl diphosphate reductase: HDR (18445946).
8. Isopentenyl diphosphate <=> Dimethylallyl diphosphate (R01123, EC 5.3.3.2). Catalysed by isopentenyl-diphosphate Delta-isomerase: 18430011.

Lysine biosynthesis, DAP aminotransferase pathway, aspartate => lysine (module M00527, complete in this genome)
1. L-Aspartate <=> 4-Phospho-L-aspartate. ATP + L-Aspartate <=> ADP + 4-Phospho-L-aspartate (R00480, EC 2.7.2.4). Catalysed by aspartate kinase: 18434408; bifunctional aspartokinase / homoserine dehydrogenase 1: 18429456.
2. 4-Phospho-L-aspartate <=> L-Aspartate 4-semialdehyde. L-Aspartate 4-semialdehyde + Orthophosphate + NADP+ <=> 4-Phospho-L-aspartate + NADPH + H+ (R02291, EC 1.2.1.11). Catalysed by aspartate-semialdehyde dehydrogenase: 18443291.
3. L-Aspartate 4-semialdehyde <=> (2S,4S)-4-Hydroxy-2,3,4,5-tetrahydrodipicolinate. L-Aspartate 4-semialdehyde + Pyruvate <=> (2S,4S)-4-Hydroxy-2,3,4,5-tetrahydrodipicolinate + H2O (R10147, EC 4.3.3.7). Catalysed by 4-hydroxy-tetrahydrodipicolinate synthase: 18437975.
4. (2S,4S)-4-Hydroxy-2,3,4,5-tetrahydrodipicolinate <=> 2,3,4,5-Tetrahydrodipicolinate. 2,3,4,5-Tetrahydrodipicolinate + NAD+ + H2O <=> (2S,4S)-4-Hydroxy-2,3,4,5-tetrahydrodipicolinate + NADH + H+ (R04198, EC 1.17.1.8). Catalysed by 4-hydroxy-tetrahydrodipicolinate reductase: 18448583. Alternatively: 2,3,4,5-Tetrahydrodipicolinate + NADP+ + H2O <=> (2S,4S)-4-Hydroxy-2,3,4,5-tetrahydrodipicolinate + NADPH + H+ (R04199, EC 1.17.1.8). Catalysed by 4-hydroxy-tetrahydrodipicolinate reductase: 18448583.
5. 2,3,4,5-Tetrahydrodipicolinate <=> LL-2,6-Diaminoheptanedioate. LL-2,6-Diaminoheptanedioate + 2-Oxoglutarate <=> 2,3,4,5-Tetrahydrodipicolinate + L-Glutamate + H2O (R07613, EC 2.6.1.83). Catalysed by LL-diaminopimelate aminotransferase: 18422153, AGD2 (18445252).
6. LL-2,6-Diaminoheptanedioate <=> meso-2,6-Diaminoheptanedioate (R02735, EC 5.1.1.7). Catalysed by diaminopimelate epimerase: 18434147.
7. meso-2,6-Diaminoheptanedioate <=> L-Lysine. meso-2,6-Diaminoheptanedioate <=> L-Lysine + CO2 (R00451, EC 4.1.1.20). Catalysed by diaminopimelate decarboxylase: 18437261.

Ascorbate biosynthesis, plants, fructose-6P => ascorbate (module M00114, complete in this genome)
1. D-Fructose 6-phosphate <=> D-Mannose 6-phosphate. D-Mannose 6-phosphate <=> D-Fructose 6-phosphate (R00772, EC 5.3.1.8). Catalysed by mannose-6-phosphate isomerase: DIN9 (18432144).
2. D-Mannose 6-phosphate <=> D-Mannose 1-phosphate (R01818, EC 5.4.2.8). Catalysed by phosphomannomutase: PMM (18422925).
3. D-Mannose 1-phosphate <=> GDP-mannose. GTP + D-Mannose 1-phosphate <=> Diphosphate + GDP-mannose (R00885, EC 2.7.7.13). Catalysed by mannose-1-phosphate guanylyltransferase: 18434676, 18436284, 18436287.
4. GDP-mannose <=> GDP-L-galactose (R00889, EC 5.1.3.18). Catalysed by GDP-D-mannose 3', 5'-epimerase: GME (18429544).
5. GDP-L-galactose <=> beta-L-Galactose 1-phosphate. GDP-L-galactose + D-Mannose 1-phosphate <=> beta-L-Galactose 1-phosphate + GDP-mannose (R07678, EC 2.7.7.69). Catalysed by GDP-L-galactose phosphorylase: 18433669, 18435898.
6. beta-L-Galactose 1-phosphate <=> L-Galactose. beta-L-Galactose 1-phosphate + H2O <=> L-Galactose + Orthophosphate (R07674, EC 3.1.3.93). Catalysed by inositol-phosphate phosphatase / L-galactose 1-phosphate phosphatase: VTC4 (18446646); inositol-phosphate phosphatase / L-galactose 1-phosphate phosphatase / histidinol-phosphatase: IMPL2.
7. L-Galactose <=> L-Galactono-1,4-lactone. L-Galactose + NAD+ <=> L-Galactono-1,4-lactone + NADH + H+ (R07675, EC 1.1.1.316). Catalysed by L-galactose dehydrogenase: 18442443.
8. L-Galactono-1,4-lactone <=> Ascorbate. L-Galactono-1,4-lactone + 2 Ferricytochrome c <=> Ascorbate + 2 Ferrocytochrome c + 2 H+ (R00640, EC 1.3.2.3). Catalysed by L-galactono-1,4-lactone dehydrogenase: GLDH (18433193).

Gibberellin A12 biosynthesis, plants, GAPP => GA12 (module M00927, complete in this genome)
1. Geranylgeranyl diphosphate <=> ent-Copalyl diphosphate (R02068, EC 5.5.1.13). Catalysed by ent-copalyl diphosphate synthase: GA1 (18428889).
2. ent-Copalyl diphosphate <=> ent-Kaurene. ent-Copalyl diphosphate <=> ent-Kaurene + Diphosphate (R05092, EC 4.2.3.19). Catalysed by ent-kaurene synthase: 105421340, GA2 (18443240).
3. ent-Kaurene <=> Kaur-16-en-18-ol. ent-Kaurene + [Reduced NADPH---hemoprotein reductase] + Oxygen <=> Kaur-16-en-18-ol + [Oxidized NADPH---hemoprotein reductase] + H2O (R06291, EC 1.14.14.86). Catalysed by ent-kaurene oxidase: 18425989, GA3 (18443400).
4. Kaur-16-en-18-ol <=> Kaur-16-en-18-al. Kaur-16-en-18-ol + [Reduced NADPH---hemoprotein reductase] + Oxygen <=> Kaur-16-en-18-al + [Oxidized NADPH---hemoprotein reductase] + 2 H2O (R06292, EC 1.14.14.86). Catalysed by ent-kaurene oxidase: 18425989, GA3.
5. Kaur-16-en-18-al <=> Kaur-16-en-18-oic acid. Kaur-16-en-18-al + [Reduced NADPH---hemoprotein reductase] + Oxygen <=> Kaur-16-en-18-oic acid + [Oxidized NADPH---hemoprotein reductase] + H2O (R06293, EC 1.14.14.86). Catalysed by ent-kaurene oxidase: 18425989, GA3.
6. Kaur-16-en-18-oic acid <=> ent-7alpha-Hydroxykaur-16-en-19-oic acid. Kaur-16-en-18-oic acid + [Reduced NADPH---hemoprotein reductase] + Oxygen <=> ent-7alpha-Hydroxykaur-16-en-19-oic acid + [Oxidized NADPH---hemoprotein reductase] + H2O (R06294, EC 1.14.14.107). Catalysed by ent-kaurenoic acid monooxygenase: 18437415.
7. ent-7alpha-Hydroxykaur-16-en-19-oic acid <=> Gibberellin A12 aldehyde. ent-7alpha-Hydroxykaur-16-en-19-oic acid + [Reduced NADPH---hemoprotein reductase] + Oxygen <=> Gibberellin A12 aldehyde + [Oxidized NADPH---hemoprotein reductase] + 2 H2O (R06295, EC 1.14.14.107). Catalysed by ent-kaurenoic acid monooxygenase: 18437415.
8. Gibberellin A12 aldehyde <=> Gibberellin A12. Gibberellin A12 aldehyde + [Reduced NADPH---hemoprotein reductase] + Oxygen <=> Gibberellin A12 + [Oxidized NADPH---hemoprotein reductase] + H2O (R06297, EC 1.14.14.107). Catalysed by ent-kaurenoic acid monooxygenase: 18437415.

Gibberellin A4/A1 biosynthesis, plants, GA12/GA53 => GA4/GA1 (module M00928, complete in this genome)
1. Gibberellin A12 <=> Gibberellin A15 open lactone. Gibberellin A12 + 2-Oxoglutarate + Oxygen <=> Gibberellin A15 open lactone + Succinate + CO2 (R06322, EC 1.14.11.12). Catalysed by gibberellin-44 dioxygenase: GA20OX2 (18424239).
2. Gibberellin A15 open lactone <=> Gibberellin A24. Gibberellin A15 open lactone + 2-Oxoglutarate + Oxygen <=> Gibberellin A24 + Succinate + CO2 + H2O (R06323, EC 1.14.11.12). Catalysed by gibberellin-44 dioxygenase: GA20OX2.
3. Gibberellin A24 <=> Gibberellin A9. Gibberellin A24 <=> Gibberellin A9 + CO2 (R06326, EC 1.14.11.12). Catalysed by gibberellin-44 dioxygenase: GA20OX2.
4. Gibberellin A9 <=> Gibberellin A4. Gibberellin A9 + 2-Oxoglutarate + Oxygen <=> Gibberellin A4 + Succinate + CO2 (R06336, EC 1.14.11.15). Catalysed by gibberellin 3beta-dioxygenase: 18424978.
5. New starting compound: Gibberellin A53 <=> Gibberellin A44 diacid. Gibberellin A53 + 2-Oxoglutarate + Oxygen <=> Gibberellin A44 diacid + Succinate + CO2 (R05097, EC 1.14.11.12). Catalysed by gibberellin-44 dioxygenase: GA20OX2.
6. Gibberellin A44 diacid <=> Gibberellin A19. Gibberellin A44 diacid + 2-Oxoglutarate + Oxygen <=> Gibberellin A19 + Succinate + CO2 + H2O (R03806, EC 1.14.11.12). Catalysed by gibberellin-44 dioxygenase: GA20OX2.
7. Gibberellin A19 <=> Gibberellin A20. Gibberellin A19 + 2 2-Oxoglutarate + 2 Oxygen <=> Gibberellin A20 + 3 CO2 + 2 Succinate + H2O (R03807, EC 1.14.11.12). Catalysed by gibberellin-44 dioxygenase: GA20OX2.
8. Gibberellin A20 <=> Gibberellin A1. Gibberellin A20 + 2-Oxoglutarate + Oxygen <=> Gibberellin A1 + Succinate + CO2 (R03009, EC 1.14.11.15). Catalysed by gibberellin 3beta-dioxygenase: 18424978.

Shikimate pathway, phosphoenolpyruvate + erythrose-4P => chorismate (module M00022, complete in this genome)
1. Phosphoenolpyruvate + D-Erythrose 4-phosphate <=> 2-Dehydro-3-deoxy-D-arabino-heptonate 7-phosphate. Phosphoenolpyruvate + D-Erythrose 4-phosphate + H2O <=> 2-Dehydro-3-deoxy-D-arabino-heptonate 7-phosphate + Orthophosphate (R01826, EC 2.5.1.54). Catalysed by 3-deoxy-7-phosphoheptulonate synthase: 18423389, 18429141.
2. 2-Dehydro-3-deoxy-D-arabino-heptonate 7-phosphate <=> 3-Dehydroquinate. 2-Dehydro-3-deoxy-D-arabino-heptonate 7-phosphate <=> 3-Dehydroquinate + Orthophosphate (R03083, EC 4.2.3.4). Catalysed by 3-dehydroquinate synthase: 18446596.
3. 3-Dehydroquinate <=> 3-Dehydroshikimate. 3-Dehydroquinate <=> 3-Dehydroshikimate + H2O (R03084, EC 4.2.1.10). Catalysed by 3-dehydroquinate dehydratase / shikimate dehydrogenase: 18445187, 18445188, 18445189.
4. 3-Dehydroshikimate <=> Shikimate. Shikimate + NADP+ <=> 3-Dehydroshikimate + NADPH + H+ (R02413, EC 1.1.1.25). Catalysed by 3-dehydroquinate dehydratase / shikimate dehydrogenase: 18445187, 18445188, 18445189.
5. Shikimate <=> Shikimate 3-phosphate. ATP + Shikimate <=> ADP + Shikimate 3-phosphate (R02412, EC 2.7.1.71). Catalysed by shikimate kinase: 18422382.
6. Shikimate 3-phosphate <=> 5-O-(1-Carboxyvinyl)-3-phosphoshikimate. Phosphoenolpyruvate + Shikimate 3-phosphate <=> Orthophosphate + 5-O-(1-Carboxyvinyl)-3-phosphoshikimate (R03460, EC 2.5.1.19). Catalysed by 3-phosphoshikimate 1-carboxyvinyltransferase: 18447673.
7. 5-O-(1-Carboxyvinyl)-3-phosphoshikimate <=> Chorismate. 5-O-(1-Carboxyvinyl)-3-phosphoshikimate <=> Chorismate + Orthophosphate (R01714, EC 4.2.3.5). Catalysed by chorismate synthase: EMB1144 (18444261).

C5 isoprenoid biosynthesis, mevalonate pathway (module M00095, complete in this genome)
1. Acetyl-CoA <=> Acetoacetyl-CoA. 2 Acetyl-CoA <=> CoA + Acetoacetyl-CoA (R00238, EC 2.3.1.16, 2.3.1.9). Catalysed by acetyl-CoA C-acetyltransferase: 18447616; acetyl-CoA acyltransferase 1: 18444168.
2. Acetoacetyl-CoA + Acetyl-CoA <=> (S)-3-Hydroxy-3-methylglutaryl-CoA. (S)-3-Hydroxy-3-methylglutaryl-CoA + CoA <=> Acetyl-CoA + H2O + Acetoacetyl-CoA (R01978, EC 2.3.3.10). Catalysed by hydroxymethylglutaryl-CoA synthase: HMGS (18447806).
3. (S)-3-Hydroxy-3-methylglutaryl-CoA <=> (R)-Mevalonate. (R)-Mevalonate + CoA + 2 NADP+ <=> (S)-3-Hydroxy-3-methylglutaryl-CoA + 2 NADPH + 2 H+ (R02082, EC 1.1.1.34). Catalysed by hydroxymethylglutaryl-CoA reductase (NADPH): 18439724.
4. (R)-Mevalonate <=> (R)-5-Phosphomevalonate. ATP + (R)-Mevalonate <=> ADP + (R)-5-Phosphomevalonate (R02245, EC 2.7.1.36). Catalysed by mevalonate kinase: MK (18438097).
5. (R)-5-Phosphomevalonate <=> (R)-5-Diphosphomevalonate. ATP + (R)-5-Phosphomevalonate <=> ADP + (R)-5-Diphosphomevalonate (R03245, EC 2.7.4.2). Catalysed by phosphomevalonate kinase: 18430170.
6. (R)-5-Diphosphomevalonate <=> Isopentenyl diphosphate. ATP + (R)-5-Diphosphomevalonate <=> ADP + Orthophosphate + Isopentenyl diphosphate + CO2 (R01121, EC 4.1.1.33). Catalysed by diphosphomevalonate decarboxylase: 18426917.
7. Isopentenyl diphosphate <=> Dimethylallyl diphosphate. Reaction R01123 (18430011), as in step 8 of module M00096.

Tryptophan biosynthesis, chorismate => tryptophan (module M00023, complete in this genome)
1. Chorismate <=> Anthranilate. Chorismate + Ammonia <=> Anthranilate + Pyruvate + H2O (R00985, EC 4.1.3.27). Catalysed by anthranilate synthase component I: ASA1 (18437905); anthranilate synthase component II: 18425060, 18439193. Alternatively: Chorismate + L-Glutamine <=> Anthranilate + Pyruvate + L-Glutamate (R00986, EC 4.1.3.27). Catalysed by anthranilate synthase component I: ASA1; anthranilate synthase component II: 18425060, 18439193.
2. Anthranilate <=> N-(5-Phospho-D-ribosyl)anthranilate. N-(5-Phospho-D-ribosyl)anthranilate + Diphosphate <=> Anthranilate + 5-Phospho-alpha-D-ribose 1-diphosphate (R01073, EC 2.4.2.18). Catalysed by anthranilate phosphoribosyltransferase: 18430452.
3. N-(5-Phospho-D-ribosyl)anthranilate <=> 1-(2-Carboxyphenylamino)-1-deoxy-D-ribulose 5-phosphate (R03509, EC 5.3.1.24). Catalysed by phosphoribosylanthranilate isomerase: 18434691.
4. 1-(2-Carboxyphenylamino)-1-deoxy-D-ribulose 5-phosphate <=> Indoleglycerol phosphate. 1-(2-Carboxyphenylamino)-1-deoxy-D-ribulose 5-phosphate <=> Indoleglycerol phosphate + CO2 + H2O (R03508, EC 4.1.1.48). Catalysed by indole-3-glycerol phosphate synthase: 18447601.
5. Indoleglycerol phosphate <=> L-Tryptophan. L-Serine + Indoleglycerol phosphate <=> L-Tryptophan + D-Glyceraldehyde 3-phosphate + H2O (R02722, EC 4.2.1.20). Catalysed by tryptophan synthase alpha chain: 18429537, 18429538; tryptophan synthase beta chain: 18447906; tryptophan synthase beta chain: TSBTYPE2 (18434060).

Glyoxylate cycle (module M00012, complete in this genome)
1. Acetyl-CoA + Oxaloacetate <=> Citrate. Citrate + CoA <=> Acetyl-CoA + H2O + Oxaloacetate (R00351, EC 2.3.3.1). Catalysed by citrate synthase: 18427432, 18437501, 18440864.
2. Citrate <=> cis-Aconitate. Citrate <=> cis-Aconitate + H2O (R01325, EC 4.2.1.3). Catalysed by aconitate hydratase: ACO1 (18424196), 18425876.
3. cis-Aconitate <=> Isocitrate. Isocitrate <=> cis-Aconitate + H2O (R01900, EC 4.2.1.3). Catalysed by aconitate hydratase: ACO1, 18425876.
4. Isocitrate <=> Glyoxylate. Isocitrate <=> Succinate + Glyoxylate (R00479, EC 4.1.3.1). Catalysed by isocitrate/methylisocitrate lyase: 18421613, 18421648, 18421679.
5. Acetyl-CoA + Glyoxylate <=> (S)-Malate. (S)-Malate + CoA <=> Acetyl-CoA + H2O + Glyoxylate (R00472, EC 2.3.3.9). Catalysed by malate synthase: MLS (18441902).
6. (S)-Malate <=> Oxaloacetate. (S)-Malate + NAD+ <=> Oxaloacetate + NADH + H+ (R00342, EC 1.1.1.37). Catalysed by malate dehydrogenase: 105420834, 18428843; malate dehydrogenase: 18422244, 18440828, 18442196, 18442455.

Threonine biosynthesis, aspartate => homoserine => threonine (module M00018, complete in this genome)
1. L-Aspartate <=> 4-Phospho-L-aspartate. Reaction R00480 (18434408, 18429456), as in step 1 of module M00527.
2. 4-Phospho-L-aspartate <=> L-Aspartate 4-semialdehyde. Reaction R02291 (18443291), as in step 2 of module M00527.
3. L-Aspartate 4-semialdehyde <=> L-Homoserine. L-Homoserine + NAD+ <=> L-Aspartate 4-semialdehyde + NADH + H+ (R01773, EC 1.1.1.3). Catalysed by bifunctional aspartokinase / homoserine dehydrogenase 1: 18429456. Alternatively: L-Homoserine + NADP+ <=> L-Aspartate 4-semialdehyde + NADPH + H+ (R01775, EC 1.1.1.3). Catalysed by bifunctional aspartokinase / homoserine dehydrogenase 1: 18429456.
4. L-Homoserine <=> O-Phospho-L-homoserine. ATP + L-Homoserine <=> ADP + O-Phospho-L-homoserine (R01771, EC 2.7.1.39). Catalysed by homoserine kinase: 18435760.
5. O-Phospho-L-homoserine <=> L-Threonine. O-Phospho-L-homoserine + H2O <=> L-Threonine + Orthophosphate (R01466, EC 4.2.3.1). Catalysed by threonine synthase: 18432999.

Flavanone biosynthesis, phenylalanine => naringenin (module M00137, complete in this genome)
1. L-Phenylalanine <=> trans-Cinnamate. Reaction R00697 (18439368, 18439369, 18439372, 18443160, 18995827), as in step 1 of module M00039.
2. trans-Cinnamate <=> 4-Coumarate. Reaction R02253 (C4H, 18440762), as in step 2 of module M00039.
3. 4-Coumarate <=> p-Coumaroyl-CoA. Reaction R01616 (18432876, 18435511, ACOS5, 18441887, 18443822, 18443861), as in step 4 of module M00039.
4. p-Coumaroyl-CoA <=> Naringenin chalcone. p-Coumaroyl-CoA + 3 Malonyl-CoA <=> Naringenin chalcone + 4 CoA + 3 CO2 (R01613, EC 2.3.1.74). Catalysed by chalcone synthase: 105421766, 18428598, 18444038.
5. Naringenin chalcone <=> Naringenin. Naringenin <=> Naringenin chalcone (R02446, EC 5.5.1.6). Catalysed by chalcone isomerase: CHIL (18432300), 18440411, 18440412, 18440481.

Abscisic acid biosynthesis, plants, 9'-cis-neoxanthin/9-cis-violaxanthin => abscisic acid (module M00372, complete in this genome)
1. 9'-cis-Neoxanthin <=> Xanthoxin. 9'-cis-Neoxanthin + Oxygen <=> Xanthoxin + C25-Allenic-apo-aldehyde (R06952, EC 1.13.11.51). Catalysed by 9-cis-epoxycarotenoid dioxygenase: NCED4 (18422574), 18427334, 18444165.
2. New starting compound: 9-cis-Violaxanthin <=> Xanthoxin. 9-cis-Violaxanthin + Oxygen <=> Xanthoxin + C25-Epoxy-apo-aldehyde (R06953, EC 1.13.11.51). Catalysed by 9-cis-epoxycarotenoid dioxygenase: NCED4, 18427334, 18444165.
3. Xanthoxin <=> Abscisic aldehyde. Xanthoxin + NAD+ <=> Abscisic aldehyde + NADH + H+ (R06954, EC 1.1.1.288). Catalysed by xanthoxin dehydrogenase: 18433242.
4. Abscisic aldehyde <=> Abscisate. Abscisic aldehyde + H2O + Oxygen <=> Abscisate + Hydrogen peroxide (R06957, EC 1.2.3.14). Catalysed by abscisic-aldehyde oxidase: 18421557, 18428775, 18430906.

Leucine biosynthesis, 2-oxoisovalerate => 2-oxoisocaproate (module M00432, complete in this genome)
1. 3-Methyl-2-oxobutanoic acid + Acetyl-CoA <=> alpha-Isopropylmalate. alpha-Isopropylmalate + CoA <=> Acetyl-CoA + 3-Methyl-2-oxobutanoic acid + H2O (R01213, EC 2.3.3.13). Catalysed by 2-isopropylmalate synthase: 18448515.
2. alpha-Isopropylmalate <=> (2R,3S)-3-Isopropylmalate. alpha-Isopropylmalate <=> 2-Isopropylmaleate + H2O (R03968, EC 4.2.1.33). Catalysed by 3-isopropylmalate/(R)-2-methylmalate dehydratase large subunit: 18444053, 18444054; 3-isopropylmalate/(R)-2-methylmalate dehydratase small subunit: 105420440, 105420441, 18431384. Then: (2R,3S)-3-Isopropylmalate <=> 2-Isopropylmaleate + H2O (R04001, EC 4.2.1.33). Catalysed by 3-isopropylmalate/(R)-2-methylmalate dehydratase large subunit: 18444053, 18444054; 3-isopropylmalate/(R)-2-methylmalate dehydratase small subunit: 105420440, 105420441, 18431384.
3. (2R,3S)-3-Isopropylmalate => 4-Methyl-2-oxopentanoate. (2R,3S)-3-Isopropylmalate + NAD+ <=> (2S)-2-Isopropyl-3-oxosuccinate + NADH + H+ (R04426, EC 1.1.1.85). Catalysed by 3-isopropylmalate dehydrogenase: 18435895. Then: 4-Methyl-2-oxopentanoate + CO2 <=> (2S)-2-Isopropyl-3-oxosuccinate (R01652). Non-enzymatic.

Lutein biosynthesis, plants, lycopene => lutein (module M01040, complete in this genome)
1. Lycopene <=> delta-Carotene (R06963, EC 5.5.1.18). Catalysed by lycopene epsilon-cyclase: LUT2 (18444744).
2. delta-Carotene <=> alpha-Carotene (R06962, EC 5.5.1.19). Catalysed by lycopene beta-cyclase: 18429822.
3. alpha-Carotene <=> Zeinoxanthin. alpha-Carotene + 2 Reduced ferredoxin + H+ + Oxygen <=> Zeinoxanthin + 2 Oxidized ferredoxin + H2O (R07530, EC 1.14.15.24, 1.14.-.-). Catalysed by beta-carotene 3-hydroxylase: 18424424, 18445852; beta-ring hydroxylase: CYP97A3 (18426030).
4. Zeinoxanthin <=> Lutein. Zeinoxanthin + [Reduced NADPH---hemoprotein reductase] + Oxygen <=> Lutein + [Oxidized NADPH---hemoprotein reductase] + H2O (R07531, EC 1.14.14.158). Catalysed by carotenoid epsilon hydroxylase: LUT1 (18424541).

Xanthophyll cycle (module M01046, complete in this genome)
1. Violaxanthin <=> Antheraxanthin. Violaxanthin + Ascorbate <=> Antheraxanthin + Dehydroascorbate + H2O (R07178, EC 1.23.5.1). Catalysed by violaxanthin de-epoxidase: NPQ1 (18425923).
2. Antheraxanthin <=> Zeaxanthin. Antheraxanthin + Ascorbate <=> Zeaxanthin + Dehydroascorbate + H2O (R07179, EC 1.23.5.1). Catalysed by violaxanthin de-epoxidase: NPQ1.
3. Zeaxanthin <=> Antheraxanthin. Zeaxanthin + 2 Reduced ferredoxin + 2 H+ + Oxygen <=> Antheraxanthin + 2 Oxidized ferredoxin + H2O (R06946, EC 1.14.15.21). Catalysed by zeaxanthin epoxidase: 18432804, 18439793.
4. Antheraxanthin <=> Violaxanthin. Antheraxanthin + 2 Reduced ferredoxin + 2 H+ + Oxygen <=> Violaxanthin + 2 Oxidized ferredoxin + H2O (R06947, EC 1.14.15.21). Catalysed by zeaxanthin epoxidase: 18432804, 18439793.

Zeaxanthin biosynthesis, lycopene => beta-carotene => zeaxanthin (module M01045, complete in this genome)
1. Lycopene <=> gamma-Carotene (R05341, EC 5.5.1.19). Catalysed by lycopene beta-cyclase: 18429822.
2. gamma-Carotene <=> beta-Carotene (R03824, EC 5.5.1.19). Catalysed by lycopene beta-cyclase: 18429822.
3. beta-Carotene <=> beta-Cryptoxanthin. beta-Carotene + 2 Reduced ferredoxin + H+ + Oxygen <=> beta-Cryptoxanthin + 2 Oxidized ferredoxin + H2O (R07558, EC 1.14.15.24, 1.14.-.-). Catalysed by beta-carotene 3-hydroxylase: 18424424, 18445852; beta-ring hydroxylase: CYP97A3.
4. beta-Cryptoxanthin <=> Zeaxanthin. beta-Cryptoxanthin + 2 Reduced ferredoxin + H+ + Oxygen <=> Zeaxanthin + 2 Oxidized ferredoxin + H2O (R07559, EC 1.14.15.24, 1.14.-.-). Catalysed by beta-carotene 3-hydroxylase: 18424424, 18445852; beta-ring hydroxylase: CYP97A3.

Ethylene biosynthesis, methionine => ethylene (module M00368, complete in this genome)
1. L-Methionine <=> S-Adenosyl-L-methionine. Orthophosphate + Diphosphate + S-Adenosyl-L-methionine <=> ATP + L-Methionine + H2O (R00177, EC 2.5.1.6). Catalysed by S-adenosylmethionine synthetase: SAM-2 (18430082), 18445115.
2. S-Adenosyl-L-methionine <=> 1-Aminocyclopropane-1-carboxylate. S-Adenosyl-L-methionine <=> 1-Aminocyclopropane-1-carboxylate + 5'-Methylthioadenosine (R00179, EC 4.4.1.14). Catalysed by 1-aminocyclopropane-1-carboxylate synthase: 18428280, 18443752, 18445561; 1-aminocyclopropane-1-carboxylate synthase 1/2/6: 18424527.
3. 1-Aminocyclopropane-1-carboxylate <=> Ethylene. 1-Aminocyclopropane-1-carboxylate + Ascorbate + Oxygen <=> Ethylene + Cyanide ion + Dehydroascorbate + CO2 + 2 H2O (R07214, EC 1.14.17.4). Catalysed by aminocyclopropanecarboxylate oxidase: EFE (18428159), 18434128, 18436883.

C10-C20 isoprenoid biosynthesis, bacteria (module M00364, complete in this genome)
1. Dimethylallyl diphosphate + Isopentenyl diphosphate <=> Geranyl diphosphate. Dimethylallyl diphosphate + Isopentenyl diphosphate <=> Diphosphate + Geranyl diphosphate (R01658, EC 2.5.1.1). Catalysed by farnesyl diphosphate synthase: 18447570; geranylgeranyl diphosphate synthase, type II: GGR (18424220), 18431423, 18443331, 18445910; geranyl diphosphate synthase: GPS1 (18427232).
2. Geranyl diphosphate + Isopentenyl diphosphate <=> trans,trans-Farnesyl diphosphate. Geranyl diphosphate + Isopentenyl diphosphate <=> Diphosphate + trans,trans-Farnesyl diphosphate (R02003, EC 2.5.1.10). Catalysed by farnesyl diphosphate synthase: 18447570; geranylgeranyl diphosphate synthase, type II: GGR, 18431423, 18443331, 18445910.
3. trans,trans-Farnesyl diphosphate + Isopentenyl diphosphate <=> Geranylgeranyl diphosphate. trans,trans-Farnesyl diphosphate + Isopentenyl diphosphate <=> Diphosphate + Geranylgeranyl diphosphate (R02061, EC 2.5.1.29). Catalysed by geranylgeranyl diphosphate synthase, type II: GGR, 18431423, 18443331, 18445910.

Tyrosine biosynthesis, chorismate => arogenate => tyrosine (module M00040, complete in this genome)
1. Chorismate <=> Prephenate (R01715, EC 5.4.99.5). Catalysed by chorismate mutase: CM3 (18434740), 18447063.
2. Prephenate <=> L-Arogenate. Oxaloacetate + L-Arogenate <=> L-Aspartate + Prephenate (R01731, EC 2.6.1.78). Catalysed by bifunctional aspartate aminotransferase and glutamate/aspartate-prephenate aminotransferase: AAT (18422116).
3. L-Arogenate <=> L-Tyrosine. L-Arogenate + NADP+ <=> L-Tyrosine + CO2 + NADPH + H+ (R00733, EC 1.3.1.78). Catalysed by arogenate dehydrogenase (NADP+), plant: 18423492, 18442140, 18447759.

Flavonoid biosynthesis, naringenin => pelargonidin (module M00138, complete in this genome)
1. Naringenin <=> Dihydrokaempferol. Naringenin + 2-Oxoglutarate + Oxygen <=> Dihydrokaempferol + Succinate + CO2 (R02444, EC 1.14.11.9). Catalysed by naringenin 3-dioxygenase: 18441761, 18441765.
2. Dihydrokaempferol <=> cis-3,4-Leucopelargonidin. cis-3,4-Leucopelargonidin + NADP+ <=> Dihydrokaempferol + NADPH + H+ (R03123, EC 1.1.1.219). Catalysed by bifunctional dihydroflavonol 4-reductase/flavanone 4-reductase: 18422615, 18422618, 18422620.
3. cis-3,4-Leucopelargonidin <=> Pelargonidin. cis-3,4-Leucopelargonidin + 2-Oxoglutarate + Oxygen <=> Pelargonidin + Succinate + CO2 + 2 H2O (R04276, EC 1.14.20.4). Catalysed by anthocyanidin synthase: 18424242.

Cysteine biosynthesis, serine => cysteine (module M00021, complete in this genome)
1. L-Serine <=> O-Acetyl-L-serine. L-Serine + Acetyl-CoA <=> O-Acetyl-L-serine + CoA (R00586, EC 2.3.1.30). Catalysed by serine O-acetyltransferase: 18424083, SERAT1;1 (18427169), SERAT2;1 (18438730).
2. O-Acetyl-L-serine + Hydrogen sulfide <=> L-Cysteine. O-Acetyl-L-serine + Hydrogen sulfide <=> L-Cysteine + Acetate (R00897, EC 2.5.1.47). Catalysed by cysteine synthase: 18421423, 18421424, 18446109, 18448662; L-3-cyanoalanine synthase/ cysteine synthase: CYSC1 (18422839).

Plastoquinone biosynthesis, homogentisate + solanesyl-PP => plastoquinol (module M00933, complete in this genome)
1. Homogentisate + all-trans-Nonaprenyl diphosphate <=> 2-Methyl-6-solanyl-1,4-benzoquinol. Homogentisate + all-trans-Nonaprenyl diphosphate <=> 2-Methyl-6-solanyl-1,4-benzoquinol + Diphosphate + CO2 (R08782, EC 2.5.1.117). Catalysed by homogentisate solanesyltransferase: 18448880.
2. 2-Methyl-6-solanyl-1,4-benzoquinol <=> Plastoquinol-9. S-Adenosyl-L-methionine + 2-Methyl-6-solanyl-1,4-benzoquinol <=> S-Adenosyl-L-homocysteine + Plastoquinol-9 (R10709, EC 2.1.1.295). Catalysed by MPBQ/MSBQ methyltransferase: APG1.

Riboflavin biosynthesis, plants and bacteria, GTP => riboflavin/FMN/FAD (module M00125, partly present)
1. GTP <=> 2,5-Diamino-6-(5-phospho-D-ribosylamino)pyrimidin-4(3H)-one. GTP + 4 H2O <=> Formate + 2,5-Diamino-6-(5-phospho-D-ribosylamino)pyrimidin-4(3H)-one + 2 Orthophosphate (R00425, EC 3.5.4.25). Catalysed by 3,4-dihydroxy 2-butanone 4-phosphate synthase / GTP cyclohydrolase II: 18423303, RIBA3 (18434132).
2. 2,5-Diamino-6-(5-phospho-D-ribosylamino)pyrimidin-4(3H)-one <=> 5-Amino-6-(5'-phosphoribosylamino)uracil. 2,5-Diamino-6-(5-phospho-D-ribosylamino)pyrimidin-4(3H)-one + H2O <=> 5-Amino-6-(5'-phosphoribosylamino)uracil + Ammonia (R03459, EC 3.5.4.26). Catalysed by diaminohydroxyphosphoribosylaminopyrimidine deaminase / 5-amino-6-(5-phosphoribosylamino)uracil reductase: 18422869, 18424140.
3. 5-Amino-6-(5'-phosphoribosylamino)uracil <=> 5-Amino-6-(5'-phospho-D-ribitylamino)uracil. 5-Amino-6-(5'-phospho-D-ribitylamino)uracil + NADP+ <=> 5-Amino-6-(5'-phosphoribosylamino)uracil + NADPH + H+ (R03458, EC 1.1.1.193). Catalysed by diaminohydroxyphosphoribosylaminopyrimidine deaminase / 5-amino-6-(5-phosphoribosylamino)uracil reductase: 18422869, 18424140.
4. 5-Amino-6-(5'-phospho-D-ribitylamino)uracil <=> 5-Amino-6-(1-D-ribitylamino)uracil. 5-Amino-6-(5'-phospho-D-ribitylamino)uracil + H2O <=> 5-Amino-6-(1-D-ribitylamino)uracil + Orthophosphate (R07280, EC 3.1.3.104). Catalysed by FMN hydrolase / 5-amino-6-(5-phospho-D-ribitylamino)uracil phosphatase: FHY1 (18441834); 5-amino-6-(5-phospho-D-ribitylamino)uracil phosphatase: 18422888.
5. New starting compound: D-Ribulose 5-phosphate <=> L-3,4-Dihydroxybutan-2-one 4-phosphate. D-Ribulose 5-phosphate <=> L-3,4-Dihydroxybutan-2-one 4-phosphate + Formate (R07281, EC 4.1.99.12). Catalysed by 3,4-dihydroxy 2-butanone 4-phosphate synthase / GTP cyclohydrolase II: 18423303, RIBA3.
6. 5-Amino-6-(1-D-ribitylamino)uracil + L-3,4-Dihydroxybutan-2-one 4-phosphate <=> 6,7-Dimethyl-8-(D-ribityl)lumazine. Reaction R04457. No gene is listed for this step.
7. 6,7-Dimethyl-8-(D-ribityl)lumazine <=> Riboflavin. 2 6,7-Dimethyl-8-(D-ribityl)lumazine <=> Riboflavin + 5-Amino-6-(1-D-ribitylamino)uracil (R00066, EC 2.5.1.9). Catalysed by riboflavin synthase: 105421807, 18426194.
8. Riboflavin <=> FMN. ATP + Riboflavin <=> ADP + FMN (R00549, EC 2.7.1.26). Catalysed by riboflavin kinase / FMN hydrolase: FMN/FHY (18444131).
9. FMN <=> FAD. ATP + FMN <=> Diphosphate + FAD (R00161, EC 2.7.7.2). Catalysed by FAD synthetase: 18429389.

Siroheme biosynthesis, glutamyl-tRNA => siroheme (module M00846, partly present)
1. L-Glutamyl-tRNA(Glu) <=> (S)-4-Amino-5-oxopentanoate. Reaction R04109 (18421629, 18426711), as in step 2 of module M00121.
2. (S)-4-Amino-5-oxopentanoate <=> 5-Aminolevulinate. Reaction R02272 (18434459), as in step 3 of module M00121.
3. 5-Aminolevulinate <=> Porphobilinogen. Reaction R00036 (HEMB1), as in step 4 of module M00121.
4. Porphobilinogen <=> Hydroxymethylbilane. Reaction R00084 (HEMC), as in step 5 of module M00121.
5. Hydroxymethylbilane <=> Uroporphyrinogen III. Reaction R03165 (HEMD), as in step 6 of module M00121.
6. Uroporphyrinogen III <=> Precorrin 2. 2 S-Adenosyl-L-methionine + Uroporphyrinogen III <=> 2 S-Adenosyl-L-homocysteine + Precorrin 2 (R03194, EC 2.1.1.107). Catalysed by uroporphyrin-III C-methyltransferase: 18446544.
7. Precorrin 2 <=> Sirohydrochlorin. Reaction R03947. No gene is listed for this step.
8. Sirohydrochlorin <=> Siroheme. Siroheme + 2 H+ <=> Fe2+ + Sirohydrochlorin (R02864, EC 4.99.1.4). Catalysed by sirohydrochlorin ferrochelatase: SIRB (18424427).

Castasterone biosynthesis, plants, campesterol => castasterone (module M00371, partly present)
1. Campesterol <=> 22alpha-Hydroxy-campesterol. Campesterol + Oxygen + [Reduced NADPH---hemoprotein reductase] <=> 22alpha-Hydroxy-campesterol + [Oxidized NADPH---hemoprotein reductase] + H2O (R07445, EC 1.14.14.178). Catalysed by steroid 22S-hydroxylase: DWF4 (18445832); steroid 22S-hydroxylase: CYP724A1 (18447481), 18448244.
2. 22alpha-Hydroxy-campesterol <=> (22S)-22-Hydroxycampest-4-en-3-one. 22alpha-Hydroxy-campesterol + [Reduced NADPH---hemoprotein reductase] + Oxygen <=> (22S)-22-Hydroxycampest-4-en-3-one + [Oxidized NADPH---hemoprotein reductase] + 2 H2O (R07446, EC 1.14.19.79). Catalysed by 3beta,22alpha-dihydroxysteroid 3-dehydrogenase: CPD (18437942).
3. (22S)-22-Hydroxycampest-4-en-3-one <=> 22alpha-Hydroxy-5alpha-campestan-3-one. (22S)-22-Hydroxycampest-4-en-3-one + NADPH + H+ <=> 22alpha-Hydroxy-5alpha-campestan-3-one + NADP+ (R07447, EC 1.3.1.22). Catalysed by steroid 5-alpha-reductase: DET2 (18437821).
4. 22alpha-Hydroxy-5alpha-campestan-3-one <=> 3-Dehydro-6-deoxoteasterone. 22alpha-Hydroxy-5alpha-campestan-3-one + [Reduced NADPH---hemoprotein reductase] + Oxygen <=> 3-Dehydro-6-deoxoteasterone + [Oxidized NADPH---hemoprotein reductase] + H2O (R07791, EC 1.14.14.147). Catalysed by 3-epi-6-deoxocathasterone 23-monooxygenase: 18429333, 18448141.
5. 3-Dehydro-6-deoxoteasterone => 6-Deoxotyphasterol. Reaction R07473. No gene is listed for this step.
6. 6-Deoxotyphasterol <=> 6-Deoxocastasterone. Reaction R07474. No gene is listed for this step.
7. 6-Deoxocastasterone <=> 6alpha-Hydroxycastasterone. 6-Deoxocastasterone + Oxygen + [Reduced NADPH---hemoprotein reductase] <=> 6alpha-Hydroxycastasterone + H2O + [Oxidized NADPH---hemoprotein reductase] (R07450, EC 1.14.14.179). Catalysed by brassinosteroid 6-oxygenase: 18446218, 18446219.
8. 6alpha-Hydroxycastasterone <=> Castasterone. 6alpha-Hydroxycastasterone + Oxygen + [Reduced NADPH---hemoprotein reductase] <=> Castasterone + 2 H2O + [Oxidized NADPH---hemoprotein reductase] (R07451, EC 1.14.14.179). Catalysed by brassinosteroid 6-oxygenase: 18446218, 18446219.

Ornithine-ammonia cycle (module M00978, partly present)
1. Ammonia <=> L-Glutamine. ATP + L-Glutamate + Ammonia <=> ADP + Orthophosphate + L-Glutamine (R00253, EC 6.3.1.2). Catalysed by glutamine synthetase: 18423778, 18423781, 18433902, 18440614.
2. L-Glutamine <=> Carbamoyl phosphate. 2 ATP + L-Glutamine + HCO3- + H2O <=> 2 ADP + Orthophosphate + L-Glutamate + Carbamoyl phosphate (R00575, EC 6.3.5.5). Catalysed by carbamoyl-phosphate synthase large subunit: CARB (18438160); carbamoyl-phosphate synthase small subunit: CARA (18444208).
3. Carbamoyl phosphate <=> L-Citrulline. Carbamoyl phosphate + L-Ornithine <=> Orthophosphate + L-Citrulline (R01398, EC 2.1.3.3). Catalysed by ornithine carbamoyltransferase: OTC (18422622).
4. L-Citrulline <=> N-(L-Arginino)succinate. ATP + L-Citrulline + L-Aspartate <=> AMP + Diphosphate + N-(L-Arginino)succinate (R01954, EC 6.3.4.5). Catalysed by argininosuccinate synthase: 18427602.
5. N-(L-Arginino)succinate <=> L-Arginine. N-(L-Arginino)succinate <=> Fumarate + L-Arginine (R01086, EC 4.3.2.1). Catalysed by argininosuccinate lyase: 18442655.
6. L-Arginine <=> CO2 + Ammonia. Reaction R13308. No gene is listed for this step.

Pantothenate biosynthesis, valine/L-aspartate => pantothenate (module M00119, partly present)
1. L-Valine <=> 3-Methyl-2-oxobutanoic acid. Reaction R01214 (105421530, 105421531, 18424263, 18445575, 18445578), as in step 5 of module M00019.
2. 3-Methyl-2-oxobutanoic acid <=> 2-Dehydropantoate. 5,10-Methylenetetrahydrofolate + 3-Methyl-2-oxobutanoic acid + H2O <=> Tetrahydrofolate + 2-Dehydropantoate (R01226, EC 2.1.2.11). Catalysed by 3-methyl-2-oxobutanoate hydroxymethyltransferase: 18447604, 18447606.
3. 2-Dehydropantoate <=> (R)-Pantoate. Reaction R02472. No gene is listed for this step.
4. New starting compound: L-Aspartate <=> beta-Alanine. L-Aspartate <=> beta-Alanine + CO2 (R00489, EC 4.1.1.15). Catalysed by glutamate decarboxylase: 18439280, 18439282, 18439292.
5. (R)-Pantoate + beta-Alanine <=> Pantothenate. ATP + (R)-Pantoate + beta-Alanine <=> AMP + Diphosphate + Pantothenate (R02473, EC 6.3.2.1). Catalysed by pantoate--beta-alanine ligase: PANC (18447246).
